Reactions with no subsystem in Latilactobacillus sakei (part 2 of 2)
Subsystem of Lactobacillus sakei strain RI-496 (Tjmoutinho/Lactobacillus), a genome-scale metabolic model of Latilactobacillus sakei. It holds 265 reactions and 199 genes.

- 8-methyl-3-hydroxy-decanoyl-ACP → H2O + 8-methyl-trans-dec-2-enoyl-ACP in the cytosol. 8-methyl-3-hydroxy-decanoyl-ACP hydro-lyase (EC 4.2.1.0), no gene assigned.
- NADH + H+ + 8-methyl-trans-dec-2-enoyl-ACP → NAD + 8-methyl-decanoyl-ACP in the cytosol. 8-methyl-trans-dec-2-enoyl-ACP:NAD+ oxidoreductase (A-specific) (EC 1.3.1.0), encoded by 1599__SBML_DOT?SBML_DOT__peg_._648.
- Malonyl-acyl-carrierprotein- + 8-methyl-decanoyl-ACP → CO2 + ACP + 10-methyl-3-oxo-dodecanoyl-ACP in the cytosol. 8-methyl-decanoyl-ACP:malonyl-[acyl-carrier-protein] C-acyltransferase (decarboxylating) (EC 2.3.1.0), encoded by 1599__SBML_DOT?SBML_DOT__peg_._654 and 1599__SBML_DOT?SBML_DOT__peg_._658.
- NADPH + H+ + 10-methyl-3-oxo-dodecanoyl-ACP → NADP + 10-methyl-3-hydroxy-dodecanoyl-ACP in the cytosol. 10-methyl-3-oxo-dodecanoyl-ACP:NADP+ oxidoreductase (EC 1.1.1.0), no gene assigned.
- 10-methyl-3-hydroxy-dodecanoyl-ACP → H2O + 10-methyl-trans-dodec-2-enoyl-ACP in the cytosol. 10-methyl-3-hydroxy-dodecanoyl-ACP hydro-lyase (EC 4.2.1.0), no gene assigned.
- NADH + H+ + 10-methyl-trans-dodec-2-enoyl-ACP → NAD + 10-methyl-dodecanoyl-ACP in the cytosol. 10-methyl-trans-dodec-2-enoyl-ACP:NAD+ oxidoreductase (A-specific) (EC 1.3.1.0), encoded by 1599__SBML_DOT?SBML_DOT__peg_._648.
- Malonyl-acyl-carrierprotein- + 10-methyl-dodecanoyl-ACP → CO2 + ACP + 12-methyl-3-oxo-tetra-decanoyl-ACP in the cytosol. 10-methyl-dodecanoyl-ACP:malonyl-[acyl-carrier-protein] C-acyltransferase (decarboxylating) (EC 2.3.1.0), encoded by 1599__SBML_DOT?SBML_DOT__peg_._654 and 1599__SBML_DOT?SBML_DOT__peg_._658.
- NADPH + H+ + 12-methyl-3-oxo-tetra-decanoyl-ACP → NADP + 12-methyl-3-hydroxy-tetra-decanoyl-ACP in the cytosol. 12-methyl-3-oxo-tetra-decanoyl-ACP:NADP+ oxidoreductase (EC 1.1.1.0), no gene assigned.
- 12-methyl-3-hydroxy-tetra-decanoyl-ACP → H2O + 12-methyl-trans-tetra-dec-2-enoyl-ACP in the cytosol. 12-methyl-3-hydroxy-tetra-decanoyl-ACP hydro-lyase (EC 4.2.1.0), no gene assigned.
- NADH + H+ + 12-methyl-trans-tetra-dec-2-enoyl-ACP → NAD + 12-methyl-tetra-decanoyl-ACP in the cytosol. 12-methyl-trans-tetra-dec-2-enoyl-ACP:NAD+ oxidoreductase (A-specific) (EC 1.3.1.0), encoded by 1599__SBML_DOT?SBML_DOT__peg_._648.
- Malonyl-acyl-carrierprotein- + 12-methyl-tetra-decanoyl-ACP → CO2 + ACP + 14-methyl-3-oxo-hexa-decanoyl-ACP in the cytosol. 12-methyl-tetra-decanoyl-ACP:malonyl-[acyl-carrier-protein] C-acyltransferase (decarboxylating) (EC 2.3.1.0), encoded by 1599__SBML_DOT?SBML_DOT__peg_._654 and 1599__SBML_DOT?SBML_DOT__peg_._658.
- NADPH + H+ + 14-methyl-3-oxo-hexa-decanoyl-ACP → NADP + 14-methyl-3-hydroxy-hexa-decanoyl-ACP in the cytosol. 14-methyl-3-oxo-hexa-decanoyl-ACP:NADP+ oxidoreductase (EC 1.1.1.0), no gene assigned.
- 14-methyl-3-hydroxy-hexa-decanoyl-ACP → H2O + 14-methyl-trans-hexa-dec-2-enoyl-ACP in the cytosol. 14-methyl-3-hydroxy-hexa-decanoyl-ACP hydro-lyase (EC 4.2.1.0), no gene assigned.
- NADH + H+ + 14-methyl-trans-hexa-dec-2-enoyl-ACP → NAD + 14-methyl-hexa-decanoyl-ACP in the cytosol. 14-methyl-trans-hexa-dec-2-enoyl-ACP:NAD+ oxidoreductase (A-specific) (EC 1.3.1.0), encoded by 1599__SBML_DOT?SBML_DOT__peg_._648.
- → DNA replication in the cytosol. DNA replication, encoded by 1599__SBML_DOT?SBML_DOT__peg_._102 and 1599__SBML_DOT?SBML_DOT__peg_._1265 and 1599__SBML_DOT?SBML_DOT__peg_._1266 and 1599__SBML_DOT?SBML_DOT__peg_._1269 and 1599__SBML_DOT?SBML_DOT__peg_._1270 and 1599__SBML_DOT?SBML_DOT__peg_._1272 and 1599__SBML_DOT?SBML_DOT__peg_._137 and 1599__SBML_DOT?SBML_DOT__peg_._147 and 1599__SBML_DOT?SBML_DOT__peg_._1477 and 1599__SBML_DOT?SBML_DOT__peg_._148 and 1599__SBML_DOT?SBML_DOT__peg_._1497 and 1599__SBML_DOT?SBML_DOT__peg_._156 and 1599__SBML_DOT?SBML_DOT__peg_._1889 and 1599__SBML_DOT?SBML_DOT__peg_._1895 and 1599__SBML_DOT?SBML_DOT__peg_._191 and 1599__SBML_DOT?SBML_DOT__peg_._243 and 1599__SBML_DOT?SBML_DOT__peg_._597 and 1599__SBML_DOT?SBML_DOT__peg_._89 and 1599__SBML_DOT?SBML_DOT__peg_._90.
- ATP + H+ + ribose-5-phosphate ⇌ ADP + Ribose 1,5-bisphosphate in the cytosol. ATP:D-ribose-5-phosphate 1-phosphotransferase (EC 2.7.1.18), encoded by 1599__SBML_DOT?SBML_DOT__peg_._537.
- 24 UDP-glucose + Isopentadecanoyllipoteichoic acid (n=24), linked, unsubstituted ⇌ 24 UDP + Isopentadecanoyllipoteichoic acid (n=24), linked, glucose substituted in the cytosol. isopentadecanoyl-lipoteichoic acid synthesis (n=24), linked, glucose substituted (EC 2.4.1.52), encoded by 1599__SBML_DOT?SBML_DOT__peg_._575.
- CTP + 1,2-diisohexadecanoyl-sn-glycerol 3-phosphate ⇌ PPi + H+ + CDP-1,2-diisohexadecanoylglycerol in the cytosol. isohexadecanoyl-phosphatidate cytidylyltransferase (EC 2.7.7.41), encoded by 1599__SBML_DOT?SBML_DOT__peg_._382.
- CMP-N-acetylneuraminate + GT1a ⇌ CMP + H+ + GQ1 in the cytosol. rxn03463 (EC 2.4.99.8), encoded by 1599__SBML_DOT?SBML_DOT__peg_._1506.
- Neu5Ac + GT1b ⇌ H2O + GQ1 in the cytosol. Acylneuraminyl hydrolase (EC 3.2.1.18), encoded by 1599__SBML_DOT?SBML_DOT__peg_._451.
- H2O + LACT ⇌ D-Glucose + Galactose in the cytosol. Lactose galactohydrolase (EC 3.2.1.108, 3.2.1.23), encoded by 1599__SBML_DOT?SBML_DOT__peg_._1742 or 1599__SBML_DOT?SBML_DOT__peg_._1013 or 1599__SBML_DOT?SBML_DOT__peg_._1743 or 1599__SBML_DOT?SBML_DOT__peg_._1013.
- 2 H+ + 2 Glucose-1-phosphate ⇌ D-Glucose + D-glucose-1,6-biphosphate in the cytosol. D-Glucose-1-phosphate:D-glucose-1-phosphate 6-phosphotransferase (EC 2.7.1.41), encoded by 1599__SBML_DOT?SBML_DOT__peg_._721 or 1599__SBML_DOT?SBML_DOT__peg_._849.
- D-Glucose ⇌ D-Fructose in the cytosol. D-glucose aldose-ketose-isomerase (EC 5.3.1.5), encoded by 1599__SBML_DOT?SBML_DOT__peg_._712 or 1599__SBML_DOT?SBML_DOT__peg_._441.
- ATP + D-Fructose ⇌ ADP + H+ + D-fructose-6-phosphate in the cytosol. ATP:D-fructose 6-phosphotransferase (EC 2.7.1.1, 2.7.1.4), encoded by 1599__SBML_DOT?SBML_DOT__peg_._1664.
- ITP + D-fructose-6-phosphate ⇌ H+ + IDP + D-fructose-1,6-bisphosphate in the cytosol. ITP:D-fructose-6-phosphate 1-phosphotransferase (EC 2.7.1.11), encoded by 1599__SBML_DOT?SBML_DOT__peg_._1679.
- UTP + D-fructose-6-phosphate ⇌ UDP + H+ + D-fructose-1,6-bisphosphate in the cytosol. UTP:D-fructose-6-phosphate 1-phosphotransferase (EC 2.7.1.11), encoded by 1599__SBML_DOT?SBML_DOT__peg_._1679.
- ADP + D-fructose-6-phosphate ⇌ AMP + 2 H+ + D-fructose-1,6-bisphosphate in the cytosol. ADP:D-fructose-6-phosphate 1-phosphotransferase (EC 2.7.1.146), encoded by 1599__SBML_DOT?SBML_DOT__peg_._980.
- CTP + D-fructose-6-phosphate ⇌ H+ + CDP + D-fructose-1,6-bisphosphate in the cytosol. CTP:D-fructose-6-phosphate 1-phosphotransferase (EC 2.7.1.11), encoded by 1599__SBML_DOT?SBML_DOT__peg_._1679.
- D-mannose-6-phosphate ⇌ D-fructose-6-phosphate in the cytosol. D-mannose-6-phosphate aldose-ketose-isomerase (EC 5.3.1.8), encoded by 1599__SBML_DOT?SBML_DOT__peg_._529.
- D-glucose-6-phosphate ⇌ D-fructose-6-phosphate in the cytosol. D-glucose-6-phosphate aldose-ketose-isomerase (EC 5.3.1.9), encoded by 1599__SBML_DOT?SBML_DOT__peg_._441.
- H2O + alpha-Methyl-D-glucoside ⇌ D-Glucose + Methanol in the cytosol. beta-glucosidase (methyl-alpha-D-glucoside) (EC 3.2.1.21), encoded by 1599__SBML_DOT?SBML_DOT__peg_._451.
- H2O + beta-Methylglucoside ⇌ D-Glucose + Methanol in the cytosol. beta-glucosidase (EC 3.2.1.21), encoded by 1599__SBML_DOT?SBML_DOT__peg_._451.
- H2O + GA1 ⇌ Galactose + GA2 in the cytosol. Gal-beta1->3GalNAc-beta1->4Gal-beta1->4Glc-beta1->1'Cer galactohydrolase (EC 3.2.1.23), encoded by 1599__SBML_DOT?SBML_DOT__peg_._1013.
- H2O + GM2 ⇌ Neu5Ac + GA2 in the cytosol. rxn06752 (EC 3.2.1.18), encoded by 1599__SBML_DOT?SBML_DOT__peg_._451.
- Neu5Ac + LacCer ⇌ H2O + GM3 in the cytosol. rxn06394 (EC 3.2.1.18), encoded by 1599__SBML_DOT?SBML_DOT__peg_._451.
- H2O + GT1b ⇌ Neu5Ac + GD1b in the cytosol. rxn03467 (EC 3.2.1.18), encoded by 1599__SBML_DOT?SBML_DOT__peg_._451.
- Neu5Ac + GM1 ⇌ H2O + GD1a in the cytosol. rxn06760 (EC 3.2.1.18), encoded by 1599__SBML_DOT?SBML_DOT__peg_._451.
- CMP-N-acetylneuraminate + GD1a ⇌ CMP + H+ + GT1b in the cytosol. rxn03185 (EC 2.4.99.8), encoded by 1599__SBML_DOT?SBML_DOT__peg_._1506.
- CMP-N-acetylneuraminate + GM1 ⇌ CMP + H+ + GD1b in the cytosol. rxn06759 (EC 2.4.99.8), encoded by 1599__SBML_DOT?SBML_DOT__peg_._1506.
- ATP + Nucleoside phosphate ⇌ ADP + NDP in the cytosol. ATP:nucleoside-phosphate phosphotransferase (EC 2.7.4.4), encoded by 1599__SBML_DOT?SBML_DOT__peg_._1500.
- 24 ATP + 24 D-Alanine + Myristoyllipoteichoic acid (n=24), linked, unsubstituted → 24 PPi + 24 AMP + 50 H+ + Myristoyllipoteichoic acid (n=24), linked, D-alanine substituted in the cytosol. myristoyl-lipoteichoic acid synthesis (n=24), unlinked, D-alanine substituted, encoded by 1599__SBML_DOT?SBML_DOT__peg_._1953.
- CTP + 1,2-ditetradec-7-enoyl-sn-glycerol 3-phosphate ⇌ PPi + H+ + CDP-1,2-ditetradec-7-enoylglycerol in the cytosol. CDP-diacylglycerol synthetase (n-C14:1) (EC 2.7.7.41), encoded by 1599__SBML_DOT?SBML_DOT__peg_._382.
- NADH + H+ + 2-Demethylmenaquinone 8 ⇌ NAD + 2-Demethylmenaquinol 8 in the cytosol. quinone reductase (EC 1.6.5.2, 1.6.5.3), encoded by 1599__SBML_DOT?SBML_DOT__peg_._1868 or 1599__SBML_DOT?SBML_DOT__peg_._935.
- ATP + Volemulose ⇌ ADP + Sedoheptulose 1-phosphate in the cytosol. ATP:sedoheptulose 1-phosphotransferase (EC 2.7.1.3), encoded by 1599__SBML_DOT?SBML_DOT__peg_._1392.
- NADH + 2 H+ + Riboflavin ⇌ NAD + Reduced riboflavin in the cytosol. reduced-riboflavin:NAD+ oxidoreductase (EC 1.5.1.30, 1.5.1.41), encoded by 1599__SBML_DOT?SBML_DOT__peg_._1509.
- H+ + ALCTT → CO2 + ACTN in the cytosol. 2-Acetolactate carboxy-lyase (EC 4.1.1.5), encoded by 1599__SBML_DOT?SBML_DOT__peg_._95.
- NAD + TTP ⇌ NADP + H+ + dTDP in the cytosol. NAD kinase (dTTP) (EC 2.7.1.23), encoded by 1599__SBML_DOT?SBML_DOT__peg_._1165.
- H2O + gly-pro-L → Glycine + L-Proline in the cytosol. methionyl aminopeptidase, encoded by 1599__SBML_DOT?SBML_DOT__peg_._1244 or 1599__SBML_DOT?SBML_DOT__peg_._499.
- CTP + 1,2-diisotetradecanoyl-sn-glycerol 3-phosphate ⇌ PPi + H+ + CDP-1,2-diisotetradecanoylglycerol in the cytosol. isotetradecanoyl-phosphatidate cytidylyltransferase (EC 2.7.7.41), encoded by 1599__SBML_DOT?SBML_DOT__peg_._382.
- L-Lactate + Ubiquinone-8 → Pyruvate + Ubiquinol-8 in the cytosol. lactate oxidation (EC 1.1.2.3), encoded by 1599__SBML_DOT?SBML_DOT__peg_._1850 or 1599__SBML_DOT?SBML_DOT__peg_._223.
- TPP + ALCTT ⇌ Pyruvate + 2-Hydroxyethyl-ThPP in the cytosol. 2-Acetolactate pyruvate-lyase (carboxylating) (EC 2.2.1.6), encoded by 1599__SBML_DOT?SBML_DOT__peg_._96.
- H2O + H+ + Biuret ⇌ CO2 + NH3 + Urea in the cytosol. Biuret amidohydrolase (EC 3.5.1.84), encoded by 1599__SBML_DOT?SBML_DOT__peg_._1118 or 1599__SBML_DOT?SBML_DOT__peg_._1219.
- 24 ATP + 24 D-Alanine + Isopentadecanoyllipoteichoic acid (n=24), linked, unsubstituted → 24 PPi + 24 AMP + 48 H+ + Isopentadecanoyllipoteichoic acid (n=24), linked, D-alanine substituted in the cytosol. isopentadecanoyl-lipoteichoic acid synthesis (n=24), unlinked, D-alanine substituted, encoded by 1599__SBML_DOT?SBML_DOT__peg_._1953.
- NADH + H+ + 14-methyl-trans-pentadec-2-enoyl-ACP → NAD + 14-methyl-pentadecanoyl-ACP in the cytosol. 14-methyl-trans-pentadec-2-enoyl-ACP:NAD+ oxidoreductase (A-specific) (EC 1.3.1.0), encoded by 1599__SBML_DOT?SBML_DOT__peg_._648.
- ATP + NH3 + Undecaprenyl-diphospho-N-acetylmuramoyl-(N-acetylglucosamine)-L-alanyl-D-glutamyl-L-lysyl-D-alanyl-D-alanine → ADP + Phosphate + H+ + Undecaprenyl-diphospho-N-acetylmuramoyl-(N-acetylglucosamine)-L-alanyl-D-glutaminyl-L-lysyl-D-alanyl-D-alanine in the cytosol. Undecaprenyl-diphospho-N-acetylmuramoyl-(N-acetylglucosamine)- (EC 6.3.1.2), encoded by 1599__SBML_DOT?SBML_DOT__peg_._322.
- NADH + H+ + 10-methyl-trans-undec-2-enoyl-ACP → NAD + 10-methyl-undecanoyl-ACP in the cytosol. 10-methyl-trans-undec-2-enoyl-ACP:NAD+ oxidoreductase (A-specific) (EC 1.3.1.0), encoded by 1599__SBML_DOT?SBML_DOT__peg_._648.
- Malonyl-acyl-carrierprotein- + 10-methyl-undecanoyl-ACP → CO2 + ACP + 12-methyl-3-oxo-tridecanoyl-ACP in the cytosol. 10-methyl-undecanoyl-ACP:malonyl-[acyl-carrier-protein] C-acyltransferase (decarboxylating) (EC 2.3.1.0), encoded by 1599__SBML_DOT?SBML_DOT__peg_._654 and 1599__SBML_DOT?SBML_DOT__peg_._658.
- NADH + H+ + 6-methyl-trans-hept-2-enoyl-ACP → NAD + 6-methyl-heptanoyl-ACP in the cytosol. 6-methyl-trans-hept-2-enoyl-ACP:NAD+ oxidoreductase (A-specific) (EC 1.3.1.0), encoded by 1599__SBML_DOT?SBML_DOT__peg_._648.
- Malonyl-acyl-carrierprotein- + 6-methyl-heptanoyl-ACP → CO2 + ACP + 8-methyl-3-oxo-nonanoyl-ACP in the cytosol. 6-methyl-heptanoyl-ACP:malonyl-[acyl-carrier-protein] C-acyltransferase (decarboxylating) (EC 2.3.1.0), encoded by 1599__SBML_DOT?SBML_DOT__peg_._654 and 1599__SBML_DOT?SBML_DOT__peg_._658.
- H+ + dATP + GMP ⇌ GDP + dADP in the cytosol. guanylate kinase (GMP:dATP), encoded by 1599__SBML_DOT?SBML_DOT__peg_._1500.
- NAD + 5beta-Cholestane-3alpha,7alpha,26-triol ⇌ NADH + H+ + 3alpha,7alpha-Dihydroxy-5beta-cholestan-26-al in the cytosol. rxn03282 (EC 1.1.1.1), encoded by 1599__SBML_DOT?SBML_DOT__peg_._1750 or 1599__SBML_DOT?SBML_DOT__peg_._1933 or 1599__SBML_DOT?SBML_DOT__peg_._33 or 1599__SBML_DOT?SBML_DOT__peg_._805.
- → RNA transcription in the cytosol. RNA transcription, encoded by 1599__SBML_DOT?SBML_DOT__peg_._1053 and 1599__SBML_DOT?SBML_DOT__peg_._1054 and 1599__SBML_DOT?SBML_DOT__peg_._1263 and 1599__SBML_DOT?SBML_DOT__peg_._1332 and 1599__SBML_DOT?SBML_DOT__peg_._1333 and 1599__SBML_DOT?SBML_DOT__peg_._1478 and 1599__SBML_DOT?SBML_DOT__peg_._1649 and 1599__SBML_DOT?SBML_DOT__peg_._1709 and 1599__SBML_DOT?SBML_DOT__peg_._393.
- CTP + 1,2-didodecanoyl-sn-glycerol 3-phosphate ⇌ PPi + H+ + CDP-1,2-didodecanoylglycerol in the cytosol. CDP-diacylglycerol synthetase (n-C12:0) (EC 2.7.7.41), encoded by 1599__SBML_DOT?SBML_DOT__peg_._382.
- alpha-D-Hexose 1-phosphate ⇌ alpha-D-Hexose 6-phosphate in the cytosol. alpha-D-Hexose 1-phosphate 1,6-phosphomutase (EC 5.4.2.2), encoded by 1599__SBML_DOT?SBML_DOT__peg_._1101.
- 24 ATP + 24 D-Alanine + Isotetradecanoyllipoteichoic acid (n=24), linked, unsubstituted → 24 PPi + 24 AMP + 48 H+ + Isotetradecanoyllipoteichoic acid (n=24), linked, D-alanine substituted in the cytosol. isotetradecanoyl-lipoteichoic acid synthesis (n=24), unlinked, D-alanine substituted, encoded by 1599__SBML_DOT?SBML_DOT__peg_._1953.
- H2O + Ala-Leu → L-Alanine + L-Leucine in the cytosol. aminopeptidase (EC 3.4.13.18), encoded by 1599__SBML_DOT?SBML_DOT__peg_._1244 or 1599__SBML_DOT?SBML_DOT__peg_._499.
- NAD + Secondary alcohol ⇌ NADH + H+ + Ketone in the cytosol. Secondary_alcohol:NAD+ oxidoreductase (EC 1.1.1.1), encoded by 1599__SBML_DOT?SBML_DOT__peg_._1750 or 1599__SBML_DOT?SBML_DOT__peg_._1933 or 1599__SBML_DOT?SBML_DOT__peg_._33 or 1599__SBML_DOT?SBML_DOT__peg_._805.
- 24 UDP-glucose + Myristoyllipoteichoic acid (n=24), linked, unsubstituted ⇌ 24 UDP + Myristoyllipoteichoic acid (n=24), linked, glucose substituted in the cytosol. myristoyl-lipoteichoic acid synthesis (n=24), linked, glucose substituted (EC 2.4.1.52), encoded by 1599__SBML_DOT?SBML_DOT__peg_._575.
- → Protein biosynthesis in the cytosol. Protein biosynthesis, encoded by (1599__SBML_DOT?SBML_DOT__peg_._1075 or 1599__SBML_DOT?SBML_DOT__peg_._871) and (1599__SBML_DOT?SBML_DOT__peg_._1548 or 1599__SBML_DOT?SBML_DOT__peg_._268) and (1599__SBML_DOT?SBML_DOT__peg_._1778 or 1599__SBML_DOT?SBML_DOT__peg_._311) and 1599__SBML_DOT?SBML_DOT__peg_._1057 and 1599__SBML_DOT?SBML_DOT__peg_._1058 and 1599__SBML_DOT?SBML_DOT__peg_._1061 and 1599__SBML_DOT?SBML_DOT__peg_._1062 and 1599__SBML_DOT?SBML_DOT__peg_._1063 and 1599__SBML_DOT?SBML_DOT__peg_._1064 and 1599__SBML_DOT?SBML_DOT__peg_._1065 and 1599__SBML_DOT?SBML_DOT__peg_._1066 and 1599__SBML_DOT?SBML_DOT__peg_._1067 and 1599__SBML_DOT?SBML_DOT__peg_._1068 and 1599__SBML_DOT?SBML_DOT__peg_._1069 and 1599__SBML_DOT?SBML_DOT__peg_._1070 and 1599__SBML_DOT?SBML_DOT__peg_._1071 and 1599__SBML_DOT?SBML_DOT__peg_._1072 and 1599__SBML_DOT?SBML_DOT__peg_._1073 and 1599__SBML_DOT?SBML_DOT__peg_._1074 and 1599__SBML_DOT?SBML_DOT__peg_._1076 and 1599__SBML_DOT?SBML_DOT__peg_._1077 and 1599__SBML_DOT?SBML_DOT__peg_._1078 and 1599__SBML_DOT?SBML_DOT__peg_._1079 and 1599__SBML_DOT?SBML_DOT__peg_._1080 and 1599__SBML_DOT?SBML_DOT__peg_._1081 and 1599__SBML_DOT?SBML_DOT__peg_._1144 and 1599__SBML_DOT?SBML_DOT__peg_._1158 and 1599__SBML_DOT?SBML_DOT__peg_._1264 and 1599__SBML_DOT?SBML_DOT__peg_._1271 and 1599__SBML_DOT?SBML_DOT__peg_._1273 and 1599__SBML_DOT?SBML_DOT__peg_._1275 and 1599__SBML_DOT?SBML_DOT__peg_._1420 and 1599__SBML_DOT?SBML_DOT__peg_._1458 and 1599__SBML_DOT?SBML_DOT__peg_._1462 and 1599__SBML_DOT?SBML_DOT__peg_._1489 and 1599__SBML_DOT?SBML_DOT__peg_._1496 and 1599__SBML_DOT?SBML_DOT__peg_._1513 and 1599__SBML_DOT?SBML_DOT__peg_._1515 and 1599__SBML_DOT?SBML_DOT__peg_._161 and 1599__SBML_DOT?SBML_DOT__peg_._1610 and 1599__SBML_DOT?SBML_DOT__peg_._1615 and 1599__SBML_DOT?SBML_DOT__peg_._1629 and 1599__SBML_DOT?SBML_DOT__peg_._1630 and 1599__SBML_DOT?SBML_DOT__peg_._1638 and 1599__SBML_DOT?SBML_DOT__peg_._1645 and 1599__SBML_DOT?SBML_DOT__peg_._1646 and 1599__SBML_DOT?SBML_DOT__peg_._1677 and 1599__SBML_DOT?SBML_DOT__peg_._1706 and 1599__SBML_DOT?SBML_DOT__peg_._1707 and 1599__SBML_DOT?SBML_DOT__peg_._1708 and 1599__SBML_DOT?SBML_DOT__peg_._1710 and 1599__SBML_DOT?SBML_DOT__peg_._1723 and 1599__SBML_DOT?SBML_DOT__peg_._1724 and 1599__SBML_DOT?SBML_DOT__peg_._1773 and 1599__SBML_DOT?SBML_DOT__peg_._1783 and 1599__SBML_DOT?SBML_DOT__peg_._1787 and 1599__SBML_DOT?SBML_DOT__peg_._1802 and 1599__SBML_DOT?SBML_DOT__peg_._1830 and 1599__SBML_DOT?SBML_DOT__peg_._1857 and 1599__SBML_DOT?SBML_DOT__peg_._1862 and 1599__SBML_DOT?SBML_DOT__peg_._1881 and 1599__SBML_DOT?SBML_DOT__peg_._189 and 1599__SBML_DOT?SBML_DOT__peg_._190 and 1599__SBML_DOT?SBML_DOT__peg_._1941 and 1599__SBML_DOT?SBML_DOT__peg_._22 and 1599__SBML_DOT?SBML_DOT__peg_._244 and 1599__SBML_DOT?SBML_DOT__peg_._247 and 1599__SBML_DOT?SBML_DOT__peg_._248 and 1599__SBML_DOT?SBML_DOT__peg_._267 and 1599__SBML_DOT?SBML_DOT__peg_._376 and 1599__SBML_DOT?SBML_DOT__peg_._601 and 1599__SBML_DOT?SBML_DOT__peg_._602 and 1599__SBML_DOT?SBML_DOT__peg_._603 and 1599__SBML_DOT?SBML_DOT__peg_._702 and 1599__SBML_DOT?SBML_DOT__peg_._850.
- CTP + 1,2-dihexadec-9-enoyl-sn-glycerol 3-phosphate ⇌ PPi + H+ + CDP-1,2-dihexadec-9-enoylglycerol in the cytosol. CDP-diacylglycerol synthetase (n-C16:1) (EC 2.7.7.41), encoded by 1599__SBML_DOT?SBML_DOT__peg_._382.
- CTP + 1,2-dianteisopentadecanoyl-sn-glycerol 3-phosphate ⇌ PPi + H+ + CDP-1,2-dianteisopentadecanoylglycerol in the cytosol. anteisopentadecanoyl-phosphatidate cytidylyltransferase (EC 2.7.7.41), encoded by 1599__SBML_DOT?SBML_DOT__peg_._382.
- 24 ATP + 24 D-Alanine + Palmitoyllipoteichoic acid (n=24), linked, unsubstituted → 24 PPi + 24 AMP + 48 H+ + Palmitoyllipoteichoic acid (n=24), linked, D-alanine substituted in the cytosol. palmitoyl-lipoteichoic acid synthesis (n=24), unlinked, D-alanine substituted, encoded by 1599__SBML_DOT?SBML_DOT__peg_._1953.
- 24 ATP + 24 D-Alanine + Isohexadecanoyllipoteichoic acid (n=24), linked, unsubstituted → 24 PPi + 24 AMP + 48 H+ + Isohexadecanoyllipoteichoic acid (n=24), linked, D-alanine substituted in the cytosol. isohexadecanoyl-lipoteichoic acid synthesis (n=24), unlinked, D-alanine substituted, encoded by 1599__SBML_DOT?SBML_DOT__peg_._1953.
- 24 UDP-glucose + Anteisopentadecanoyllipoteichoic acid (n=24), linked, unsubstituted ⇌ 24 UDP + Anteisopentadecanoyllipoteichoic acid (n=24), linked, glucose substituted in the cytosol. anteisopentadecanoyl-lipoteichoic acid synthesis (n=24), linked, glucose substituted (EC 2.4.1.52), encoded by 1599__SBML_DOT?SBML_DOT__peg_._575.
- UDP-glucosamine ⇌ UDP-galactosamine in the cytosol. UDPglucosamine 4-epimerase (EC 5.1.3.16), encoded by 1599__SBML_DOT?SBML_DOT__peg_._364 or 1599__SBML_DOT?SBML_DOT__peg_._706.
- H2O + Arbutin-6P ⇌ D-glucose-6-phosphate + Quinol in the cytosol. Arbutin 6-phosphate glucohydrolase (EC 3.2.1.86), encoded by 1599__SBML_DOT?SBML_DOT__peg_._1000 or 1599__SBML_DOT?SBML_DOT__peg_._618.
- H2O + Salicin-6P → D-glucose-6-phosphate + Saligenin in the cytosol. 6-phospho-beta-glucosidase, encoded by 1599__SBML_DOT?SBML_DOT__peg_._1000 or 1599__SBML_DOT?SBML_DOT__peg_._618.
- Citrate ⇌ Acetate + Oxaloacetate in the cytosol. citrate oxaloacetate-lyase (forming acetate from the pro-S carboxymethyl group of citrate) (EC 4.1.3.6), encoded by 1599__SBML_DOT?SBML_DOT__peg_._1469 or 1599__SBML_DOT?SBML_DOT__peg_._1468 or 1599__SBML_DOT?SBML_DOT__peg_._1470.
- ATP + Phycite ⇌ ADP + D-Erythritol 4-phosphate in the cytosol. ATP:erythritol 4-phosphotransferase (EC 2.7.1.27), encoded by 1599__SBML_DOT?SBML_DOT__peg_._1534.
- hexadecanoyl-acp + Malonyl-acyl-carrierprotein- → CO2 + ACP + 3-Oxooctodecanoyl-ACP in the cytosol. 3-Oxooctodecanoyl-ACP:malonyl-[acyl-carrier-protein] C-acyltransferase (decarboxylating) (EC 2.3.1.0), encoded by 1599__SBML_DOT?SBML_DOT__peg_._654 and 1599__SBML_DOT?SBML_DOT__peg_._658.
- H2O + 5-Hydroxyisourate → CO2 + H+ + (R)-Allantoin in the cytosol. rxn04132, no gene assigned.
- 24 ATP + 24 D-Alanine + Anteisopentadecanoyllipoteichoic acid (n=24), linked, unsubstituted → 24 PPi + 24 AMP + 47 H+ + Anteisopentadecanoyllipoteichoic acid (n=24), linked, D-alanine substituted in the cytosol. anteisopentadecanoyl-lipoteichoic acid synthesis (n=24), unlinked, D-alanine substituted, encoded by 1599__SBML_DOT?SBML_DOT__peg_._1953.
- H2O + Se-Adenosylselenohomocysteine ⇌ Adenosine + Selenohomocysteine in the cytosol. Se-Adenosylselenohomocysteine hydrolase (EC 3.3.1.1), encoded by 1599__SBML_DOT?SBML_DOT__peg_._475.
- ATP + Protein histidine ⇌ ADP + H+ + Protein N-pros-phosphohistidine in the cytosol. ATP:protein-L-histidine N(pi)-phosphotransferase (EC 2.7.13.1), encoded by 1599__SBML_DOT?SBML_DOT__peg_._1786 or 1599__SBML_DOT?SBML_DOT__peg_._347 or 1599__SBML_DOT?SBML_DOT__peg_._984.
- 24 UDP-glucose + Isotetradecanoyllipoteichoic acid (n=24), linked, unsubstituted ⇌ 24 UDP + Isotetradecanoyllipoteichoic acid (n=24), linked, glucose substituted in the cytosol. isotetradecanoyl-lipoteichoic acid synthesis (n=24), linked, glucose substituted (EC 2.4.1.52), encoded by 1599__SBML_DOT?SBML_DOT__peg_._575.
- CTP + 1,2-dioctadec-11-enoyl-sn-glycerol 3-phosphate ⇌ PPi + H+ + CDP-1,2-dioctadec-11-enoylglycerol in the cytosol. CDP-diacylglycerol synthetase (n-C18:1) (EC 2.7.7.41), encoded by 1599__SBML_DOT?SBML_DOT__peg_._382.
- CMP-N-acetylneuraminate + GM2 ⇌ CMP + H+ + GD2 in the cytosol. rxn06750 (EC 2.4.99.8), encoded by 1599__SBML_DOT?SBML_DOT__peg_._1506.
- H+ + Malonate → CO2 + Acetate in the cytosol. malonate carboxy-lyase (biotin-independent/biotin-dependent) (EC 4.1.1.88, 4.1.1.89), encoded by 1599__SBML_DOT?SBML_DOT__peg_._118 and 1599__SBML_DOT?SBML_DOT__peg_._118 and 1599__SBML_DOT?SBML_DOT__peg_._119 and 1599__SBML_DOT?SBML_DOT__peg_._120.
- CTP + 1,2-dihexadecanoyl-sn-glycerol 3-phosphate ⇌ PPi + H+ + CDP-1,2-dihexadecanoylglycerol in the cytosol. CDP-diacylglycerol synthetase (n-C16:0) (EC 2.7.7.41), encoded by 1599__SBML_DOT?SBML_DOT__peg_._382.
- NADH + H+ + 4-methyl-trans-pent-2-enoyl-ACP → NAD + 4-methyl-pentanoyl-ACP in the cytosol. 4-methyl-trans-pent-2-enoyl-ACP:NAD+ oxidoreductase (A-specific) (EC 1.3.1.0), encoded by 1599__SBML_DOT?SBML_DOT__peg_._648.
- Malonyl-acyl-carrierprotein- + 4-methyl-pentanoyl-ACP → CO2 + ACP + 6-methyl-3-oxo-heptanoyl-ACP in the cytosol. 4-methyl-pentanoyl-ACP:malonyl-[acyl-carrier-protein] C-acyltransferase (decarboxylating) (EC 2.3.1.0), encoded by 1599__SBML_DOT?SBML_DOT__peg_._654 and 1599__SBML_DOT?SBML_DOT__peg_._658.
- NADH + H+ + 12-methyl-trans-tridec-2-enoyl-ACP → NAD + 12-methyl-tridecanoyl-ACP in the cytosol. 12-methyl-trans-tridec-2-enoyl-ACP:NAD+ oxidoreductase (A-specific) (EC 1.3.1.0), encoded by 1599__SBML_DOT?SBML_DOT__peg_._648.
- Malonyl-acyl-carrierprotein- + 12-methyl-tridecanoyl-ACP → CO2 + ACP + 14-methyl-3-oxo-pentadecanoyl-ACP in the cytosol. 12-methyl-tridecanoyl-ACP:malonyl-[acyl-carrier-protein] C-acyltransferase (decarboxylating) (EC 2.3.1.0), encoded by 1599__SBML_DOT?SBML_DOT__peg_._654 and 1599__SBML_DOT?SBML_DOT__peg_._658.
- Protein serine ⇌ [Protein]-D-serine in the cytosol. [Protein]-L-serine epimerase (EC 5.1.1.16), encoded by 1599__SBML_DOT?SBML_DOT__peg_._1960.
- ADP + ribose-5-phosphate ⇌ Phosphate + ADPribose in the cytosol. ADP:D-ribose-5-phosphate adenylyltransferase (EC 2.7.7.35), encoded by 1599__SBML_DOT?SBML_DOT__peg_._1226 or 1599__SBML_DOT?SBML_DOT__peg_._574.
- CMP-N-acetylneuraminate + alpha-N-Acetylneuraminyl-2,3-beta-D-galactosyl-R ⇌ CMP + H+ + alpha-N-Acetylneuraminyl-2,8-alpha-N-acetylneuraminyl-2,3-beta-D- galactosyl-R in the cytosol. CMP-N-acetylneuraminate:alpha-N-acetylneuraminyl-2,3-beta-D-galactoside alpha-2,8-N-acetylneuraminyltransferase (EC 2.4.99.8), encoded by 1599__SBML_DOT?SBML_DOT__peg_._1506.
- H2O + S-Methyl-3-phospho-1-thio-D-glycerate ⇌ Phosphate + H+ + S-Methyl-1-thio-D-glycerate in the cytosol. S-Methyl-3-phospho-1-thio-D-glycerate phosphohydrolase (EC 3.1.3.14), encoded by 1599__SBML_DOT?SBML_DOT__peg_._1286.
- 24 UDP-glucose + Isohexadecanoyllipoteichoic acid (n=24), linked, unsubstituted ⇌ 24 UDP + Isohexadecanoyllipoteichoic acid (n=24), linked, glucose substituted in the cytosol. isohexadecanoyl-lipoteichoic acid synthesis (n=24), linked, glucose substituted (EC 2.4.1.52), encoded by 1599__SBML_DOT?SBML_DOT__peg_._575.
- 3-Lysolecithin ⇌ 2-Lysolecithin in the cytosol. Lysolecithin 2,3-acylmutase (EC 5.4.1.1), encoded by 1599__SBML_DOT?SBML_DOT__peg_._286 or 1599__SBML_DOT?SBML_DOT__peg_._782.
- CTP + 1,2-diisopentadecanoyl-sn-glycerol 3-phosphate ⇌ PPi + H+ + CDP-1,2-diisopentadecanoylglycerol in the cytosol. isopentadecanoyl-phosphatidate cytidylyltransferase (EC 2.7.7.41), encoded by 1599__SBML_DOT?SBML_DOT__peg_._382.
- NAD + Dihydrolipoamide ⇌ NADH + H+ + Lipoamide in the cytosol. Dihydrolipoamide:NAD+ oxidoreductase (EC 1.8.1.4), encoded by 1599__SBML_DOT?SBML_DOT__peg_._1123.
- H2O + cellobiose 6-phoshate → D-Glucose + D-glucose-6-phosphate in the cytosol. 6-phospho-beta-D-glucosyl-(1->4)-D-glucose 6-phosphoglucohydrolase (EC 3.2.1.86), encoded by (1599__SBML_DOT?SBML_DOT__peg_._1000 or 1599__SBML_DOT?SBML_DOT__peg_._618) or (1599__SBML_DOT?SBML_DOT__peg_._1000 or 1599__SBML_DOT?SBML_DOT__peg_._618).
- NADH + H+ + 8-methyl-trans-non-2-enoyl-ACP → NAD + 8-methyl-nonanoyl-ACP in the cytosol. 8-methyl-trans-non-2-enoyl-ACP:NAD+ oxidoreductase (A-specific) (EC 1.3.1.0), encoded by 1599__SBML_DOT?SBML_DOT__peg_._648.
- Malonyl-acyl-carrierprotein- + 8-methyl-nonanoyl-ACP → CO2 + ACP + 10-methyl-3-oxo-undecanoyl-ACP in the cytosol. 8-methyl-nonanoyl-ACP:malonyl-[acyl-carrier-protein] C-acyltransferase (decarboxylating) (EC 2.3.1.0), encoded by 1599__SBML_DOT?SBML_DOT__peg_._654 and 1599__SBML_DOT?SBML_DOT__peg_._658.
- ATP + NH3 + Undecaprenyl-diphospho-N-acetylmuramoyl--N-acetylglucosamine-L-ala-D-glu-meso-2-6-diaminopimeloyl-D-ala-D-ala → ADP + Phosphate + H+ + Undecaprenyl-diphospho-N-acetylmuramoyl-(N-acetylglucosamine)-L-alanyl-D-glutaminyl-meso-2,6-diaminopimeloyl-D-alanyl-D-alanine in the cytosol. Undecaprenyl-diphospho-N-acetylmuramoyl-(N-acetylglucosamine)- (EC 6.3.1.2), encoded by 1599__SBML_DOT?SBML_DOT__peg_._322.
- AMP + Triphosphate ⇌ ADP + PPi in the cytosol. adenylate kinase (Inorganic triphosphate), encoded by 1599__SBML_DOT?SBML_DOT__peg_._1704.
- H2O + 5-Hydroxyisourate → CO2 + H+ + Allantoin in the cytosol. rxn04133, no gene assigned.
- H2O2 + trdrd → 2 H2O + trdox in the cytosol. hydrogen peroxide reductase (thioredoxin) (EC 1.11.1.-), encoded by Thioredoxin or Thioredoxin.
- NADH + H+ + trans-Octodec-2-enoyl-ACP → NAD + Octodecanoyl-ACP in the cytosol. trans-Octodec-2-enoyl-ACP:NAD+ oxidoreductase (A-specific) (EC 1.3.1.0), encoded by 1599__SBML_DOT?SBML_DOT__peg_._648.
- CTP + 1,2-ditetradecanoyl-sn-glycerol 3-phosphate ⇌ PPi + H+ + CDP-1,2-ditetradecanoylglycerol in the cytosol. CDP-diacylglycerol synthetase (n-C14:0) (EC 2.7.7.41), encoded by 1599__SBML_DOT?SBML_DOT__peg_._382.
- 2-Dehydropantoate ⇌ Formaldehyde + 3-Methyl-2-oxobutanoate in the cytosol. 2-dehydropantoate formaldehyde-lyase (3-methyl-2-oxobutanoate-forming) (EC 2.1.2.11, 4.1.2.12), encoded by 1599__SBML_DOT?SBML_DOT__peg_._1521.
- H2O + Aryl dialkyl phosphate ⇌ H+ + Phenol + Dialkyl phosphate in the cytosol. rxn11584 (EC 3.1.8.1), encoded by 1599__SBML_DOT?SBML_DOT__peg_._1795.
- H2O + Adenosine 3-5-bisphosphate → Phosphate + AMP in the cytosol. Adenosine 3',5'-bisphosphate 3'-phosphohydrolase (EC 3.1.3.7), no gene assigned.
- Isopentenyldiphosphate + all-trans-Hexaprenyl diphosphate → PPi + H+ + all-trans-Heptaprenyl diphosphate in the cytosol. trans-hexaprenyltranstransferase (EC 2.5.1.-, 2.5.1.30), no gene assigned.
- Isopentenyldiphosphate + all-trans-Heptaprenyl diphosphate → PPi + H+ + Farnesylfarnesylgeraniol in the cytosol. rxn12008 (EC 2.5.1.-), no gene assigned.
- 2 H2O + 2 Tiglyl-CoA → O2 + 2 2-Methylbutyryl-CoA in the cytosol. (S)-2-methylbutanoyl-CoA:oxygen 2,3-oxidoreductase (EC 1.3.99.2), no gene assigned.
- O2 + 2-Octaprenyl-6-methoxyphenol → H2O + 2-Octaprenyl-6-methoxy-1,4-benzoquinone in the cytosol. 2-octaprenyl-6-methoxyphenol hydroxylase, no gene assigned.
- H+ + Glycerophosphoethanolamine + ocdca → H2O + 2-Acyl-sn-glycero-3-phosphoethanolamine (n-C18:0) in the cytosol. Lysophospholipase L2 (2-acylglycerophosphoethanolamine, n-C18:0) (EC 3.1.1.5), no gene assigned.
- H+ + ocdca + 2-Acyl-sn-glycero-3-phosphoethanolamine (n-C18:0) → H2O + phosphatidylethanolamine dioctadecanoyl in the cytosol. Phospholipase A1 (phosphatidylethanolamine, n-C18:0) (periplasm) (EC 3.1.1.32), no gene assigned.
- H+ + ocdca + Glycerophosphoglycerol → H2O + 2-Acyl-sn-glycero-3-phosphoglycerol octadecanoyl in the cytosol. Lysophospholipase L2 (2-acylglycerophosphoglycerol, n-C18:0) (EC 3.1.1.5), no gene assigned.
- H+ + ocdca + 2-Acyl-sn-glycero-3-phosphoglycerol octadecanoyl → H2O + Phosphatidylglycerol dioctadecanoyl in the cytosol. Phospholipase A1 (phosphatidylglycerol, n-C18:0) (periplasm) (EC 3.1.1.32), no gene assigned.
- 2 Phosphatidylglycerol dioctadecanoyl → Glycerol + Stearoylcardiolipin (B. subtilis) in the cytosol. stearoyl-cardiolipin synthase, no gene assigned.
- 45 CDPglycerol + N-Acetyl-beta-D-mannosaminyl-1,4-N-acetyl-D- glucosaminyldiphosphoundecaprenol → 45 CMP + 45 H+ + Prenol-45n teichoic acid in the cytosol. CDP-glycerol:poly(glycerophosphate) glycerophosphotransferase (EC 2.7.8.12), no gene assigned.
- 45 UDP-glucose + Prenol-45n teichoic acid ⇌ 45 UDP + Prenol-45n teichoic acid-glucose substituted in the cytosol. Poly(glycerol-phosphate) alpha-glucosyltransferase (EC 2.4.1.52), encoded by 1599__SBML_DOT?SBML_DOT__peg_._575.
- 45 ATP + 45 D-Alanine + Prenol-45n teichoic acid → 45 PPi + 45 AMP + 90 H+ + Prenol-45n teichoic acid-alanine substituted in the cytosol. D-alanine-poly(phosphoribitol) ligase (EC 6.1.1.13), encoded by 1599__SBML_DOT?SBML_DOT__peg_._1950 and 1599__SBML_DOT?SBML_DOT__peg_._1951 and 1599__SBML_DOT?SBML_DOT__peg_._1953.
- O2 + 2 2-Octaprenylphenol → 2 2-Octaprenyl-6-hydroxyphenol in the cytosol. 2-octaprenylphenol hydroxylase, no gene assigned.
- H2O + 30 UDP-glucose + 30 UDP-N-acetyl-D-galactosamine → 30 UDP + 30 H+ + 30 UMP + tcam in the cytosol. TECA4S, no gene assigned.
- ATP + H2CO3 + Holo-[carboxylase] ⇌ ADP + Phosphate + H+ + Carboxybiotin-carboxyl-carrier protein in the cytosol. biotin-carboxyl-carrier-protein:carbon-dioxide ligase (ADP-forming) (EC 6.3.4.14), encoded by 1599__SBML_DOT?SBML_DOT__peg_._651 and 1599__SBML_DOT?SBML_DOT__peg_._653.
- Acetyl-CoA + Carboxybiotin-carboxyl-carrier protein → Malonyl-CoA + Holo-[carboxylase] in the cytosol. Acetyl-CoA:carbon-dioxide ligase (ADP-forming) (EC 6.4.1.2), encoded by 1599__SBML_DOT?SBML_DOT__peg_._649 and 1599__SBML_DOT?SBML_DOT__peg_._650.
- NADH + H+ + Menaquinone 8 → NAD + Menaquinol 8 in the cytosol. NADH dehydrogenase (menaquinone-8 & 0 protons) (EC 1.6.5.3), encoded by 1599__SBML_DOT?SBML_DOT__peg_._1868 or 1599__SBML_DOT?SBML_DOT__peg_._935.
- L-Lactate + Menaquinone 8 → Pyruvate + Menaquinol 8 in the cytosol. L-Lactate dehydrogenase (menaquinone) (EC 1.1.2.3), encoded by 1599__SBML_DOT?SBML_DOT__peg_._1850 or 1599__SBML_DOT?SBML_DOT__peg_._223.
- NADH + CO2 + PPi + H+ + 2dmmq7 → NAD + 1-4-Dihydroxy-2-naphthoate + all-trans-Heptaprenyl diphosphate in the cytosol. 1,4-dihydroxy-2-naphthoate octaprenyltransferase, no gene assigned.
- S-Adenosyl-homocysteine + H+ + Menaquinone 7 → S-Adenosyl-L-methionine + 2dmmq7 in the cytosol. S-adenosylmethione:2-demthylmenaquinone methyltransferase (menaquinone 7), no gene assigned.
- S-Adenosyl-L-methionine + 2-Demethylmenaquinone 8 → S-Adenosyl-homocysteine + H+ + Menaquinone 8 in the cytosol. S-adenosylmethione:2-demethylmenaquinone methyltransferase, no gene assigned.